D-Alanine metabolism in Chlamydia trachomatis L2b/LST
Subsystem of Path2Models BMID000000142088, a genome-scale metabolic model of Chlamydia trachomatis L2b/LST. It holds 1 reaction and 1 gene.
The model assigns no subsystems; reactions are grouped by the KEGG pathway of their KEGG reaction, so a group may be only a fragment of its pathway. Arrows are two-way because the pipeline did not curate directions.

- H(+) + D-alanyl-D-alanine + ADP + phosphate <-> 2 D-alanine zwitterion + ATP in the intracellular. D-alanine:D-alanine ligase (ADP-forming) (EC 6.3.2.4), encoded by MetaCyc_GJU4_811_MONOMER. KEGG R01150.